A KEGG organism pathway
Organism: Coccinella septempunctata (seven-spotted ladybird) (Eukaryotes > Animals > Insects > Coleoptera) (part 5 of 9)
Genes are placed on KEGG's reference pathway by orthology. The organism may not use every step.

Further reactions
  Zymosterol <=> 5alpha-Cholest-8-en-3beta-ol. Zymosterol + NADPH + H+ <=> 5alpha-Cholest-8-en-3beta-ol + NADP+ (R07498, EC 1.3.1.72). Catalysed by Delta24-sterol reductase: 123318655.
  OPC8-CoA <=> trans-2-Enoyl-OPC8-CoA. OPC8-CoA + FAD <=> trans-2-Enoyl-OPC8-CoA + FADH2 (R07888, EC 1.3.3.6). Catalysed by acyl-CoA oxidase: 123312731, 123313787, 123322123.
  OPC6-CoA <=> trans-2-Enoyl-OPC6-CoA. OPC6-CoA + FAD <=> trans-2-Enoyl-OPC6-CoA + FADH2 (R07892, EC 1.3.3.6). Catalysed by acyl-CoA oxidase: 123312731, 123313787, 123322123.
  OPC4-CoA <=> trans-2-Enoyl-OPC4-CoA. OPC4-CoA + FAD <=> trans-2-Enoyl-OPC4-CoA + FADH2 (R07896, EC 1.3.3.6). Catalysed by acyl-CoA oxidase: 123312731, 123313787, 123322123.
  4-Coumarate <=> p-Coumaroyl-CoA. ATP + 4-Coumarate + CoA <=> AMP + Diphosphate + p-Coumaroyl-CoA (R01616, EC 6.2.1.12). Catalysed by 4-coumarate--CoA ligase: 123307716, 123307717, 123311072, 123314098.
  Pyruvate <=> Oxaloacetate. ATP + Pyruvate + HCO3- <=> ADP + Orthophosphate + Oxaloacetate (R00344, EC 6.4.1.1). Catalysed by pyruvate carboxylase: 123309120.
  Citrate <=> Acetyl-CoA. ATP + Citrate + CoA <=> ADP + Orthophosphate + Acetyl-CoA + Oxaloacetate (R00352, EC 2.3.3.8). Catalysed by ATP citrate (pro-S)-lyase: 123319914.
  2-Oxoglutarate <=> L-Glutamate. L-Glutamate + NADP+ + H2O <=> 2-Oxoglutarate + Ammonia + NADPH + H+ (R00248, EC 1.4.1.3). Catalysed by glutamate dehydrogenase (NAD(P)+): 123318364, Gdh (123319223).
  D-Erythrose 4-phosphate + Glycerone phosphate <=> Sedoheptulose 1,7-bisphosphate. Sedoheptulose 1,7-bisphosphate <=> Glycerone phosphate + D-Erythrose 4-phosphate (R01829, EC 4.1.2.13). Catalysed by fructose-bisphosphate aldolase, class I: 123319999, 123320002.
  3-Methyl-2-oxobutanoic acid <=> L-Valine. L-Valine + 2-Oxoglutarate <=> 3-Methyl-2-oxobutanoic acid + L-Glutamate (R01214, EC 2.6.1.42). Catalysed by branched-chain amino acid aminotransferase: Bcat.
  (S)-3-Methyl-2-oxopentanoic acid <=> L-Isoleucine. L-Isoleucine + 2-Oxoglutarate <=> (S)-3-Methyl-2-oxopentanoic acid + L-Glutamate (R02199, EC 2.6.1.42). Catalysed by branched-chain amino acid aminotransferase: Bcat.
  Dolichyl phosphate D-mannose + [Protein]-L-serine <=> (Man)1 (Ser/Thr)1. Dolichyl phosphate D-mannose + [Protein]-L-serine <=> Dolichyl phosphate + G13027 (R07620, EC 2.4.1.109). Catalysed by dolichyl-phosphate-mannose-protein mannosyltransferase: twisted (123306936), rt (123311852).
  (GalNAc)1 (GlcNAc)1 (Man)1 (Rib-ol)1 (P)2 (Ser/Thr)1 <=> (GalNAc)1 (GlcNAc)1 (Man)1 (Rib-ol)2 (P)3 (Ser/Thr)1. G13093 + CDP-ribitol <=> G13094 + CMP (R12295, EC 2.7.8.-). Catalysed by fukutin-related protein: 123308626.
  (GalNAc)1 (GlcNAc)1 (Man)1 (Rib-ol)2 (Xyl)1 (P)3 (Ser/Thr)1 <=> (GalNAc)1 (GlcA)1 (GlcNAc)1 (Man)1 (Rib-ol)2 (Xyl)1 (P)3 (Ser/Thr)1. G13095 + UDP-D-glucuronate <=> G13096 + UDP (R12296, EC 2.4.1.-). Catalysed by beta-1,4-glucuronyltransferase 1: 123316142.
  (GalNAc)1 (GlcA)1 (GlcNAc)1 (Man)1 (Rib-ol)2 (Xyl)1 (P)3 (Ser/Thr)1 <=> (GalNAc)1 (GlcA)1 (GlcNAc)1 (Man)1 (Rib-ol)2 (Xyl)2 (P)3 (Ser/Thr)1. G13096 + UDP-D-xylose <=> G13097 + UDP (R12297, EC 2.4.2.-). Catalysed by glycosyltransferase-like protein LARGE: 123309853.
  (GalNAc)1 (GlcA)1 (GlcNAc)1 (Man)1 (Rib-ol)2 (Xyl)2 (P)3 (Ser/Thr)1 <=> (GalNAc)1 (GlcA)2 (GlcNAc)1 (Man)1 (Rib-ol)2 (Xyl)2 (P)3 (Ser/Thr)1. G13097 + UDP-D-glucuronate <=> G13098 + UDP (R12298, EC 2.4.1.-). Catalysed by glycosyltransferase-like protein LARGE: 123309853.
  D-Glycerate <=> 2-Phospho-D-glycerate. D-Glycerate + ATP <=> 2-Phospho-D-glycerate + ADP (R08572, EC 2.7.1.165). Catalysed by glycerate 2-kinase: 123309500.
  L-Glutamate <=> L-Glutamyl-tRNA(Glu). tRNA(Glu) + L-Glutamate + ATP <=> L-Glutamyl-tRNA(Glu) + Diphosphate + AMP (R05578, EC 6.1.1.17). Catalysed by glutamyl-tRNA synthetase: GluRS-m (123311351); bifunctional glutamyl/prolyl-tRNA synthetase: 123308669.
  Malonyl-[acp] methyl ester <=> 3-Ketoglutaryl-[acp] methyl ester. Malonyl-[acp] methyl ester + Malonyl-[acyl-carrier protein] <=> 3-Ketoglutaryl-[acp] methyl ester + CO2 + Acyl-carrier protein (R10115, EC 2.3.1.179). Catalysed by 3-oxoacyl-[acyl-carrier-protein] synthase II: 123313007.
  Glutaryl-[acp] methyl ester <=> 3-Ketopimeloyl-[acp] methyl ester. Glutaryl-[acp] methyl ester + Malonyl-[acyl-carrier protein] <=> 3-Ketopimeloyl-[acp] methyl ester + CO2 + Acyl-carrier protein (R10119, EC 2.3.1.179). Catalysed by 3-oxoacyl-[acyl-carrier-protein] synthase II: 123313007.
  Uridine <=> alpha-D-Ribose 1-phosphate. Uridine + Orthophosphate <=> Uracil + alpha-D-Ribose 1-phosphate (R01876, EC 2.4.2.3). Catalysed by uridine phosphorylase: 123318826, 123318870.
  Riboflavin <=> FMN. ATP + Riboflavin <=> ADP + FMN (R00549, EC 2.7.1.26). Catalysed by riboflavin kinase: 123306319.
  FMN <=> FAD. ATP + FMN <=> Diphosphate + FAD (R00161, EC 2.7.7.2). Catalysed by FAD synthetase: 123313403, 123315314.
  5-Methoxy-2-methyl-3-(all-trans-polyprenyl)benzene-1,4-diol <=> 3-Demethylubiquinol. 5-Methoxy-2-methyl-3-(all-trans-polyprenyl)benzene-1,4-diol + Reduced acceptor + Oxygen <=> 3-Demethylubiquinol + Acceptor + H2O (R12067, EC 1.14.99.60). Catalysed by 3-demethoxyubiquinol 3-hydroxylase: Coq7.
  L-Cystathionine <=> L-Homocysteine. L-Cystathionine + H2O <=> L-Homocysteine + Ammonia + Pyruvate (R01286, EC 4.4.1.13). Catalysed by kynurenine---oxoglutarate transaminase / cysteine-S-conjugate beta-lyase / glutamine---phenylpyruvate transaminase: 123306553, 123311591, 123320127.
  Cob(II)yrinate a,c diamide <=> Adenosyl cobyrinate a,c diamide. 2 ATP + 2 Cob(II)yrinate a,c diamide + [Reduced NADPH---hemoprotein reductase] <=> 2 Triphosphate + 2 Adenosyl cobyrinate a,c diamide + [Oxidized NADPH---hemoprotein reductase] (R12184, EC 2.5.1.17). Catalysed by cob(I)alamin adenosyltransferase: 123313223.
  (GlcNAc)3 (Man)5 (Asn)1 <=> (GlcNAc)3 (Man)3 (Asn)1. G00013 + 2 H2O <=> G00014 + 2 alpha-D-Mannose (R05984, EC 3.2.1.114). Catalysed by alpha-mannosidase II: 123307622.
  (GlcNAc)4 (Man)3 (Asn)1 <=> (GlcNAc)5 (Man)3 (Asn)1. UDP-N-acetyl-D-glucosamine + G00015 <=> UDP + G00019 (R05986, EC 2.4.1.144). Catalysed by beta-1,4-mannosyl-glycoprotein beta-1,4-N-acetylglucosaminyltransferase: 123309650.
  (GlcNAc)4 (Man)3 (Asn)1 <=> (GlcNAc)5 (Man)3 (Asn)1. UDP-N-acetyl-D-glucosamine + G00015 <=> UDP + G00020 (R05987, EC 2.4.1.145). Catalysed by alpha-1,3-mannosylglycoprotein beta-1,4-N-acetylglucosaminyltransferase A/B: Mgat4a (123313104).
  (GlcNAc)4 (Man)3 (Asn)1 <=> Core fucose. GDP-L-fucose + G00015 <=> GDP + Core fucose (R05988, EC 2.4.1.68). Catalysed by glycoprotein 6-alpha-L-fucosyltransferase: FucT6 (123309081).
  5-Carboxy-2-pentenoyl-CoA <=> (3S)-3-Hydroxyadipyl-CoA. 5-Carboxy-2-pentenoyl-CoA + H2O <=> (3S)-3-Hydroxyadipyl-CoA (R06942, EC 4.2.1.17). Catalysed by enoyl-CoA hydratase: Echs1; enoyl-CoA hydratase / long-chain 3-hydroxyacyl-CoA dehydrogenase: Mtpalpha.
  (3S)-3-Hydroxyadipyl-CoA <=> 3-Oxoadipyl-CoA. (3S)-3-Hydroxyadipyl-CoA + NAD+ <=> 3-Oxoadipyl-CoA + NADH + H+ (R06941, EC 1.1.1.35). Catalysed by 3-hydroxyacyl-CoA dehydrogenase: 123318026, 123318027.
  D-Fructose 6-phosphate <=> D-Mannose 6-phosphate. D-Mannose 6-phosphate <=> D-Fructose 6-phosphate (R00772, EC 5.3.1.8). Catalysed by mannose-6-phosphate isomerase: Mpi (123309308).
  Oxaloacetate <=> L-Aspartate. L-Aspartate + 2-Oxoglutarate <=> Oxaloacetate + L-Glutamate (R00355, EC 2.6.1.1). Catalysed by aspartate aminotransferase, cytoplasmic: Got1; aspartate aminotransferase, mitochondrial: Got2.
  Pyruvate <=> L-Alanine. L-Alanine + 2-Oxoglutarate <=> Pyruvate + L-Glutamate (R00258, EC 2.6.1.2). Catalysed by alanine transaminase: 123314528, 123314693, 123315029, 123315557.
  7,8-Dihydroneopterin 3'-triphosphate <=> 6-Carboxy-5,6,7,8-tetrahydropterin. 7,8-Dihydroneopterin 3'-triphosphate + H2O <=> 6-Carboxy-5,6,7,8-tetrahydropterin + Acetaldehyde + Triphosphate (R09959, EC 4.1.2.50). Catalysed by 6-pyruvoyltetrahydropterin/6-carboxytetrahydropterin synthase: purple.
  Acetate <=> Acetyl-CoA. ATP + Acetate + CoA <=> AMP + Diphosphate + Acetyl-CoA (R00235, EC 6.2.1.1). Catalysed by acetyl-CoA synthetase: AcCoAS (123314327).
  L-Gulonate <=> L-Gulono-1,4-lactone. L-Gulono-1,4-lactone + H2O <=> L-Gulonate (R02933, EC 3.1.1.17). Catalysed by gluconolactonase: 123311997, 123315144.
  2-Oxo-3-hydroxy-4-phosphobutanoate <=> O-Phospho-4-hydroxy-L-threonine. O-Phospho-4-hydroxy-L-threonine + 2-Oxoglutarate <=> 2-Oxo-3-hydroxy-4-phosphobutanoate + L-Glutamate (R05085, EC 2.6.1.52). Catalysed by phosphoserine aminotransferase: 123316134.
  Pyridoxine phosphate <=> Pyridoxal phosphate. Pyridoxine phosphate + Oxygen <=> Hydrogen peroxide + Pyridoxal phosphate (R00278, EC 1.4.3.5). Catalysed by pyridoxamine 5'-phosphate oxidase: 123316053.
  Thiamin monophosphate <=> Thiamine. Thiamin monophosphate + H2O <=> Thiamine + Orthophosphate (R02135, EC 3.1.3.1, 3.1.3.2). Catalysed by alkaline phosphatase: 123316023, 123317045; low molecular weight phosphotyrosine protein phosphatase: 123320311.
  Thiamine <=> Thiamin diphosphate. ATP + Thiamine <=> AMP + Thiamin diphosphate (R00619, EC 2.7.6.2). Catalysed by thiamine pyrophosphokinase: 123316078.
  L-Tryptophan <=> Tryptamine. L-Tryptophan <=> Tryptamine + CO2 (R00685, EC 4.1.1.105, 4.1.1.28). Catalysed by aromatic-L-amino-acid/L-tryptophan decarboxylase: 123310894, 123310895.
  [Protein]-L-serine + UDP-N-acetyl-D-galactosamine <=> Tn antigen. UDP-N-acetyl-D-galactosamine + [Protein]-L-serine <=> UDP + Tn antigen (R05907, EC 2.4.1.41). Catalysed by polypeptide N-acetylgalactosaminyltransferase: 123309174, Pgant2 (123310098), 123310176, Pgant9 (123316273), Pgant5 (123316557), 123316640, 123320557.
  Tn antigen <=> Thomsen-Friedenreich antigen. UDP-D-galactose + Tn antigen <=> UDP + Thomsen-Friedenreich antigen (R05908, EC 2.4.1.122). Catalysed by glycoprotein-N-acetylgalactosamine 3-beta-galactosyltransferase: 123313499, C1GalTA (123317901).
  5-Hydroxy-2-oxo-4-ureido-2,5-dihydro-1H-imidazole-5-carboxylate <=> (S)-Allantoin. 5-Hydroxy-2-oxo-4-ureido-2,5-dihydro-1H-imidazole-5-carboxylate <=> (S)-Allantoin + CO2 (R06604, EC 4.1.1.97). Catalysed by 2-oxo-4-hydroxy-4-carboxy-5-ureidoimidazoline decarboxylase: 123309466.
  L-Threonine <=> 2-Oxobutanoate. L-Threonine <=> 2-Oxobutanoate + Ammonia (R00996, EC 4.3.1.19). Catalysed by threonine dehydratase: 123306493, 123316866.
  L-Cystathionine <=> L-Cysteine. L-Cystathionine + H2O <=> L-Cysteine + Ammonia + 2-Oxobutanoate (R01001, EC 4.4.1.1). Catalysed by cystathionine gamma-lyase: 123308508, 123313887, 123320861.
  N-Acetyl-D-mannosamine 6-phosphate <=> N-Acetylneuraminate 9-phosphate. N-Acetylneuraminate 9-phosphate + Orthophosphate <=> N-Acetyl-D-mannosamine 6-phosphate + Phosphoenolpyruvate + H2O (R04435, EC 2.5.1.56, 2.5.1.57). Catalysed by sialic acid synthase: NANS (123315673).
  N-Acetylneuraminate 9-phosphate <=> N-Acetylneuraminate. N-Acetylneuraminate 9-phosphate + H2O <=> N-Acetylneuraminate + Orthophosphate (R01805, EC 3.1.3.29). Catalysed by N-acylneuraminate-9-phosphatase: 123308745.
  L-Tyrosine <=> Tyramine. L-Tyrosine <=> Tyramine + CO2 (R00736, EC 4.1.1.28). Catalysed by aromatic-L-amino-acid/L-tryptophan decarboxylase: 123310894, 123310895.
  Ammonia <=> L-Glutamine. ATP + L-Glutamate + Ammonia <=> ADP + Orthophosphate + L-Glutamine (R00253, EC 6.3.1.2). Catalysed by glutamine synthetase: 123314073.
  Carbamoyl phosphate <=> L-Citrulline. Carbamoyl phosphate + L-Ornithine <=> Orthophosphate + L-Citrulline (R01398, EC 2.1.3.3). Catalysed by ornithine carbamoyltransferase: 123317230.
  (2R)-3-Sulfolactate <=> 3-Sulfopyruvate. (2R)-3-Sulfolactate + NAD+ <=> 3-Sulfopyruvate + NADH + H+ (R07136, EC 1.1.1.37). Catalysed by malate dehydrogenase: Mdh1; malate dehydrogenase: 123309688, 123314504, 123317093, Mdh2.
  N-Acetylornithine <=> L-Ornithine. N-Acetylornithine + H2O <=> Acetate + L-Ornithine (R00669, EC 3.5.1.14). Catalysed by aminoacylase: 123312943, 123313320.
  L-Aspartate <=> beta-Alanine. L-Aspartate <=> beta-Alanine + CO2 (R00489, EC 4.1.1.11, 4.1.1.15). Catalysed by glutamate decarboxylase: 123306908; sulfinoalanine decarboxylase / aspartate 1-decarboxylase: 123308350, b (123309300).
  Acetoacetate <=> (R)-3-Hydroxybutanoate. (R)-3-Hydroxybutanoate + NAD+ <=> Acetoacetate + NADH + H+ (R01361, EC 1.1.1.30). Catalysed by 3-hydroxybutyrate dehydrogenase: 123307295, 123310147, 123314021.
  L-Serine <=> Pyruvate. L-Serine <=> Pyruvate + Ammonia (R00220, EC 4.3.1.19). Catalysed by threonine dehydratase: 123306493, 123316866.
  Spermine <=> 3-Aminopropanal. Spermine + Oxygen + H2O <=> Spermidine + 3-Aminopropanal + Hydrogen peroxide (R09076, EC 1.5.3.16). Catalysed by spermine oxidase: 123310892.
  3-Aminopropanal <=> beta-Alanine. 3-Aminopropanal + NAD+ + H2O <=> beta-Alanine + NADH + H+ (R00904, EC 1.2.1.3, 1.2.1.5). Catalysed by aldehyde dehydrogenase (NAD+): 123315807, 123318620; aldehyde dehydrogenase (NAD(P)+): 123316269, 123316270, 123316683, 123317104, 123317120; aldehyde dehydrogenase family 7 member A1: Aldh7A1.
  N-Acetyl-alpha-D-galactosamine 1-phosphate <=> UDP-N-acetyl-D-galactosamine. UTP + N-Acetyl-alpha-D-galactosamine 1-phosphate <=> Diphosphate + UDP-N-acetyl-D-galactosamine (R10183, EC 2.7.7.83). Catalysed by UDP-N-acetylglucosamine/UDP-N-acetylgalactosamine diphosphorylase: 123318479, mmy.
  Androstenedione <=> Testosterone. Testosterone + NAD+ <=> Androstenedione + NADH + H+ (R01836, EC 1.1.1.239). Catalysed by 17beta-estradiol 17-dehydrogenase / 3alpha(17beta)-hydroxysteroid dehydrogenase (NAD+) / 3-oxoacyl-[acyl-carrier protein] reductase alpha subunit: 123317467.
  Testosterone <=> Dihydrotestosterone. Dihydrotestosterone + NADP+ <=> Testosterone + NADPH + H+ (R02497, EC 1.3.1.22). Catalysed by 3-oxo-5-alpha-steroid 4-dehydrogenase 3 / polyprenol reductase: 123309311.
  Glycerone <=> Glycerone phosphate. ATP + Glycerone <=> ADP + Glycerone phosphate (R01011, EC 2.7.1.29). Catalysed by triose/dihydroxyacetone kinase / FAD-AMP lyase (cyclizing): 123316509.
  (S)-Malate <=> Pyruvate + CO2. (S)-Malate + NADP+ <=> Pyruvate + CO2 + NADPH + H+ (R00216, EC 1.1.1.40). Catalysed by malate dehydrogenase (oxaloacetate-decarboxylating)(NADP+): Men-b (123314986), 123318440, 123320234.
  Sulfate <=> Adenylyl sulfate. ATP + Sulfate <=> Diphosphate + Adenylyl sulfate (R00529, EC 2.7.7.4). Catalysed by 3'-phosphoadenosine 5'-phosphosulfate synthase: 123310609.
  Adenylyl sulfate <=> 3'-Phosphoadenylyl sulfate. ATP + Adenylyl sulfate <=> ADP + 3'-Phosphoadenylyl sulfate (R00509, EC 2.7.1.25). Catalysed by 3'-phosphoadenosine 5'-phosphosulfate synthase: 123310609.
  2,5-Dioxopentanoate <=> 2-Oxoglutarate. 2,5-Dioxopentanoate + NADP+ + H2O <=> 2-Oxoglutarate + NADPH + H+ (R00264, EC 1.2.1.3). Catalysed by aldehyde dehydrogenase (NAD+): 123315807, 123318620.
  Phenylpyruvate <=> L-Phenylalanine. L-Phenylalanine + 2-Oxoglutarate <=> Phenylpyruvate + L-Glutamate (R00694, EC 2.6.1.1, 2.6.1.5). Catalysed by tyrosine aminotransferase: 123312577; aspartate aminotransferase, cytoplasmic: Got1; aspartate aminotransferase, mitochondrial: Got2.
  L-Glutamate 5-semialdehyde <=> L-Glutamate. L-Glutamate 5-semialdehyde + NADP+ + H2O <=> L-Glutamate + NADPH + H+ (R13148, EC 1.2.1.88). Catalysed by 1-pyrroline-5-carboxylate dehydrogenase: P5CDh1 (123319893).
  Sarcosine <=> Glycine. Sarcosine + Tetrahydrofolate + Electron-transferring flavoprotein <=> Glycine + 5,10-Methylenetetrahydrofolate + Reduced electron-transferring flavoprotein (R00611, EC 1.5.8.3). Catalysed by sarcosine dehydrogenase: 123310519.
  D-Mannose 6-phosphate <=> 3-Deoxy-D-glycero-D-galacto-non-2-ulopyranosonate 9-phosphate. Phosphoenolpyruvate + D-Mannose 6-phosphate + H2O <=> 3-Deoxy-D-glycero-D-galacto-non-2-ulopyranosonate 9-phosphate + Orthophosphate (R11439, EC 2.5.1.132). Catalysed by sialic acid synthase: NANS.
  UDP-glucuronate <=> UDP-D-xylose. UDP-glucuronate <=> UDP-D-xylose + CO2 (R01384, EC 4.1.1.35). Catalysed by UDP-glucuronate decarboxylase: 123310920.
  myo-Inositol <=> D-Glucuronate. myo-Inositol + Oxygen <=> D-Glucuronate + H2O (R01184, EC 1.13.99.1). Catalysed by inositol oxygenase: 123319809.
  N-Acetyl-D-glucosamine <=> N-Acetyl-D-glucosamine 6-phosphate. ATP + N-Acetyl-D-glucosamine <=> ADP + N-Acetyl-D-glucosamine 6-phosphate (R01201, EC 2.7.1.59). Catalysed by N-acetylglucosamine kinase: 123314406.
  L-Ornithine <=> Putrescine. L-Ornithine <=> Putrescine + CO2 (R00670, EC 4.1.1.17). Catalysed by ornithine decarboxylase: 123306791.
  N-Acylsphingosine <=> Glucosylceramide. UDP-glucose + N-Acylsphingosine <=> UDP + Glucosylceramide (R01497, EC 2.4.1.80). Catalysed by ceramide glucosyltransferase: 123312046, 123321321.
  Betaine aldehyde <=> Betaine. Betaine aldehyde + NAD+ + H2O <=> Betaine + NADH + 2 H+ (R02565, EC 1.2.1.8). Catalysed by aldehyde dehydrogenase family 7 member A1: Aldh7A1.
  Betaine aldehyde <=> Betaine. Betaine aldehyde + NADP+ + H2O <=> Betaine + NADPH + 2 H+ (R02566, EC 1.2.1.8). Catalysed by aldehyde dehydrogenase family 7 member A1: Aldh7A1.
  Lactosylceramide <=> Globotriaosylceramide. UDP-D-galactose + Lactosylceramide <=> UDP + Globotriaosylceramide (R05960, EC 2.4.1.228). Catalysed by lactosylceramide 4-alpha-galactosyltransferase: 123317327.
  Hexadecanoic acid <=> Palmitoyl-CoA. ATP + Hexadecanoic acid + CoA <=> AMP + Palmitoyl-CoA + Diphosphate (R01280, EC 6.2.1.3). Catalysed by long-chain-fatty-acid---CoA ligase: Acsl (123312569), 123317592; long-chain-fatty-acid---CoA ligase: bgm (123321335).
  Ubiquinone + NADH + H+ => Ubiquinol + NAD+. Ubiquinone + NADH + H+ + 4 H+ <=> Ubiquinol + NAD+ + 4 H+ (R11945, EC 7.1.1.2). Catalysed by NADH-ubiquinone oxidoreductase chain 2: 123313380; NADH dehydrogenase (ubiquinone) Fe-S protein 1: ND-75 (123316503); NADH dehydrogenase (ubiquinone) Fe-S protein 2: ND-49 (123320651); NADH dehydrogenase (ubiquinone) Fe-S protein 3: ND-30 (123310842); NADH dehydrogenase (ubiquinone) Fe-S protein 7: 123316737; NADH dehydrogenase (ubiquinone) Fe-S protein 8: ND-23 (123320739); NADH dehydrogenase (ubiquinone) flavoprotein 1: 123306900, ND-51 (123311050); NADH dehydrogenase (ubiquinone) flavoprotein 2: ND-24 (123315885).
  Ubiquinone + Succinate <=> Ubiquinol + Fumarate (R13223, EC 1.3.5.1). Catalysed by succinate dehydrogenase (ubiquinone) flavoprotein subunit: SdhA; succinate dehydrogenase (ubiquinone) iron-sulfur subunit: SdhB.
  D-Ribose 5-phosphate <=> 5-Phospho-alpha-D-ribose 1-diphosphate. ATP + D-Ribose 5-phosphate <=> AMP + 5-Phospho-alpha-D-ribose 1-diphosphate (R01049, EC 2.7.6.1). Catalysed by ribose-phosphate pyrophosphokinase: Prps (123313300).
  (Glc)3 (GlcNAc)2 (Man)9 (PP-Dol)1 + Protein asparagine <=> Dolichyl diphosphate + (Glc)3 (GlcNAc)2 (Man)9 (Asn)1. Protein asparagine + G00008 <=> Dolichyl diphosphate + G00009 (R05976, EC 2.4.99.18). Catalysed by dolichyl-diphosphooligosaccharide---protein glycosyltransferase subunit 4: 123307851; dolichyl-diphosphooligosaccharide---protein glycosyltransferase: Stt3B (123307697), Stt3A (123311505); dolichyl-diphosphooligosaccharide---protein glycosyltransferase subunit 1 (ribophorin I): 123313651, 123321343; dolichyl-diphosphooligosaccharide---protein glycosyltransferase subunit 2 (ribophorin II): OstDelta (123311479); dolichyl-diphosphooligosaccharide---protein glycosyltransferase subunit DAD1/OST2: Dad1 (123306395); dolichyl-diphosphooligosaccharide---protein glycosyltransferase subunit DDOST/WBP1: Ost48 (123313444).
  ADP + Orthophosphate <=> ATP + H2O. ATP + H2O <=> ADP + Orthophosphate (R00086, EC 3.6.1.15). Catalysed by nucleoside-triphosphatase: 123313866.
  Malonyl-[acyl-carrier protein] + Hexadecanoyl-[acp] <=> 3-Oxostearoyl-[acp]. Hexadecanoyl-[acp] + Malonyl-[acyl-carrier protein] <=> 3-Oxostearoyl-[acp] + Acyl-carrier protein + CO2 (R07762, EC 2.3.1.179, 2.3.1.199). Catalysed by 3-oxoacyl-[acyl-carrier-protein] synthase II: 123313007; elongation of very long chain fatty acids protein 6: 123311388, 123311755, 123312037, 123312447, 123312448.
  Tetradecanoyl-[acp] <=> Tetradecanoic acid. Tetradecanoyl-[acp] + H2O <=> Acyl-carrier protein + Tetradecanoic acid (R08159, EC 3.1.2.14). Catalysed by fatty acid synthase, animal type: 123308581, 123309761, 123318444, 123320890, 123320891, 123321139, 123322789.
  Hexadecanoyl-[acp] <=> Hexadecanoic acid. Hexadecanoyl-[acp] + H2O <=> Acyl-carrier protein + Hexadecanoic acid (R01706, EC 2.3.1.85). Catalysed by fatty acid synthase, animal type: 123308581, 123309761, 123318444, 123320890, 123320891, 123321139, 123322789.
  Hexadecanoic acid <=> Palmitoyl-CoA. Palmitoyl-CoA + H2O <=> CoA + Hexadecanoic acid (R01274, EC 3.1.2.22). Catalysed by palmitoyl-protein thioesterase: Ppt2 (123311566), Ppt1 (123321647).
  Palmitoyl-CoA + Retinol <=> CoA + Retinyl palmitate (R02367, EC 2.3.1.76). Catalysed by diacylglycerol O-acyltransferase 1: mdy.
  Retinol <=> Retinal. Retinol + NAD+ <=> Retinal + NADH + H+ (R02124, EC 1.1.1.1, 1.1.1.105). Catalysed by S-(hydroxymethyl)glutathione dehydrogenase / alcohol dehydrogenase: Fdh (123307937); all-trans-retinol dehydrogenase (NAD+): 123316798, 123317041.
  Retinoate <=> all-trans-4-Hydroxyretinoic acid. Retinoate + [Reduced NADPH---hemoprotein reductase] + Oxygen <=> all-trans-4-Hydroxyretinoic acid + [Oxidized NADPH---hemoprotein reductase] + H2O (R08392, EC 1.14.14.1). Catalysed by cytochrome P450 family 3 subfamily A: 123309823.
  Links Retinol and Retinyl ester. Acyl-CoA + Retinol <=> CoA + Retinyl ester (R02366, EC 2.3.1.76). Catalysed by diacylglycerol O-acyltransferase 1: mdy.
  11-cis-Retinol <=> 11-cis-Retinyl palmitate. Palmitoyl-CoA + 11-cis-Retinol <=> CoA + 11-cis-Retinyl palmitate (R08381, EC 2.3.1.76). Catalysed by diacylglycerol O-acyltransferase 1: mdy.
  Retinol <=> Retinal. Retinol + NADP+ <=> Retinal + NADPH + H+ (R08379, EC 1.1.1.300). Catalysed by dehydrogenase/reductase SDR family member 4: Dhrs4 (123319106); retinol dehydrogenase 12: 123312277, 123312988, 123312989, 123317946.
  CoA <=> Acyl-carrier protein. CoA + Apo-[acyl-carrier protein] <=> Adenosine 3',5'-bisphosphate + Acyl-carrier protein (R01625, EC 2.7.8.-). Catalysed by 4'-phosphopantetheinyl transferase: 123313169.
  Malonyl-CoA <=> Very-long-chain 3-oxoacyl-CoA. Very-long-chain acyl-CoA + Malonyl-CoA <=> Very-long-chain 3-oxoacyl-CoA + CO2 + CoA (R10825, EC 2.3.1.199). Catalysed by elongation of very long chain fatty acids protein 6: 123311388, 123311755, 123312037, 123312447, 123312448; elongation of very long chain fatty acids protein 4: 123316144, 123318729, 123320281.
  Acetoacetyl-CoA <=> Acetoacetate. Succinyl-CoA + Acetoacetate <=> Succinate + Acetoacetyl-CoA (R00410, EC 2.8.3.5). Catalysed by 3-oxoacid CoA-transferase: SCOT (123314449).
  24-Methylenecholesterol <=> 24-epi-Campesterol. 24-Methylenecholesterol + NADPH + H+ <=> 24-epi-Campesterol + NADP+ (R11096, EC 1.3.1.-). Catalysed by Delta24-sterol reductase: 123318655.
  Carnosine <=> beta-Alanyl-N(pi)-methyl-L-histidine. S-Adenosyl-L-methionine + Carnosine <=> S-Adenosyl-L-homocysteine + beta-Alanyl-N(pi)-methyl-L-histidine (R02144, EC 2.1.1.22). Catalysed by carnosine N-methyltransferase: 123308145.
  beta-Alanine <=> Carnosine. Carnosine + H2O <=> beta-Alanine + L-Histidine (R01166, EC 3.4.13.18, 3.4.13.20). Catalysed by beta-Ala-His dipeptidase: 123313278; cytosolic nonspecific dipeptidase: 123320860, Cndp2 (123322814).
  beta-Alanine + N(pi)-Methyl-L-histidine <=> beta-Alanyl-N(pi)-methyl-L-histidine. beta-Alanyl-N(pi)-methyl-L-histidine + H2O <=> beta-Alanine + N(pi)-Methyl-L-histidine (R03288, EC 3.4.13.20). Catalysed by beta-Ala-His dipeptidase: 123313278.
  3-Oxopropanoate <=> beta-Alanine. beta-Alanine + 2-Oxoglutarate <=> 3-Oxopropanoate + L-Glutamate (R00908, EC 2.6.1.19). Catalysed by 4-aminobutyrate aminotransferase / (S)-3-amino-2-methylpropionate transaminase: 123313191.
  Methylmalonate <=> (R)-Methylmalonyl-CoA. Methylmalonate + CoA + ATP <=> (R)-Methylmalonyl-CoA + AMP + Diphosphate (R03383, EC 6.2.1.-). Catalysed by malonyl-CoA/methylmalonyl-CoA synthetase: Acsf3 (123307725).
  Propanoyl-CoA <=> 2-Methylacetoacetyl-CoA. Propanoyl-CoA + Acetyl-CoA <=> CoA + 2-Methylacetoacetyl-CoA (R00927, EC 2.3.1.16). Catalysed by acetyl-CoA acyltransferase 2: yip2; acetyl-CoA acyltransferase: Mtpbeta.
  Propanoyl-CoA <=> Enzyme N6-(S-propyldihydrolipoyl)lysine. Propanoyl-CoA + Enzyme N6-(dihydrolipoyl)lysine <=> CoA + Enzyme N6-(S-propyldihydrolipoyl)lysine (R10998, EC 2.3.1.168). Catalysed by 2-oxoisovalerate dehydrogenase E2 component (dihydrolipoyl transacylase): Dbct.
  L-Glutamate <=> L-Glutamine. L-Glutamine + H2O <=> L-Glutamate + Ammonia (R00256, EC 3.5.1.2, 6.3.5.5). Catalysed by glutaminase: 123306653, 123322045; carbamoyl-phosphate synthase / aspartate carbamoyltransferase / dihydroorotase: rudimentary.
  2-Oxoglutaramate <=> 2-Oxoglutarate. 2-Oxoglutaramate + H2O <=> 2-Oxoglutarate + Ammonia (R00269, EC 3.5.1.3). Catalysed by omega-amidase: 123316625.
  2-Oxoglutarate <=> L-Glutamate. 2 L-Glutamate + NAD+ <=> L-Glutamine + 2-Oxoglutarate + NADH + H+ (R00093, EC 1.4.1.14). Catalysed by glutamate synthase (NADH): 123312571.
  L-Glutamate <=> (S)-1-Pyrroline-5-carboxylate. (S)-1-Pyrroline-5-carboxylate + NAD+ + 2 H2O <=> L-Glutamate + NADH + H+ (R00707, EC 1.2.1.88). Catalysed by 1-pyrroline-5-carboxylate dehydrogenase: P5CDh1.
  2-Oxoglutarate <=> L-Glutamate. L-Glutamate + NAD+ + H2O <=> 2-Oxoglutarate + Ammonia + NADH + H+ (R00243, EC 1.4.1.3). Catalysed by glutamate dehydrogenase (NAD(P)+): 123318364, Gdh.
  Glyoxylate <=> Glycolate. Glycolate + NADP+ <=> Glyoxylate + NADPH + H+ (R00465, EC 1.1.1.79). Catalysed by glyoxylate/hydroxypyruvate reductase: 123317186.
  (4R)-4-Hydroxy-2-oxoglutarate <=> L-erythro-4-Hydroxyglutamate. L-erythro-4-Hydroxyglutamate + 2-Oxoglutarate <=> (4R)-4-Hydroxy-2-oxoglutarate + L-Glutamate (R05052, EC 2.6.1.1). Catalysed by aspartate aminotransferase, cytoplasmic: Got1; aspartate aminotransferase, mitochondrial: Got2.
  L-erythro-4-Hydroxyglutamate <=> L-1-Pyrroline-3-hydroxy-5-carboxylate. L-1-Pyrroline-3-hydroxy-5-carboxylate + NAD+ + 2 H2O <=> L-erythro-4-Hydroxyglutamate + NADH + H+ (R04444, EC 1.2.1.88). Catalysed by 1-pyrroline-5-carboxylate dehydrogenase: P5CDh1.
  L-erythro-4-Hydroxyglutamate <=> L-1-Pyrroline-3-hydroxy-5-carboxylate. L-1-Pyrroline-3-hydroxy-5-carboxylate + NADP+ + 2 H2O <=> L-erythro-4-Hydroxyglutamate + NADPH + H+ (R04445, EC 1.2.1.88). Catalysed by 1-pyrroline-5-carboxylate dehydrogenase: P5CDh1.
  L-erythro-4-Hydroxyglutamate <=> L-4-Hydroxyglutamate semialdehyde. L-erythro-4-Hydroxyglutamate + NADH + H+ <=> L-4-Hydroxyglutamate semialdehyde + NAD+ + H2O (R05051, EC 1.2.1.88). Catalysed by 1-pyrroline-5-carboxylate dehydrogenase: P5CDh1.
  Pyridoxine <=> Pyridoxine phosphate. ATP + Pyridoxine <=> ADP + Pyridoxine phosphate (R01909, EC 2.7.1.35). Catalysed by pyridoxine kinase: 123311934.
  Pyridoxine <=> Pyridoxine phosphate. Pyridoxine + Orthophosphate <=> Pyridoxine phosphate + H2O (R01911, EC 3.1.3.74). Catalysed by pyridoxal phosphate phosphatase PHOSPHO2: 123311310.
  Hydroxypyruvate <=> 2-Hydroxy-3-oxopropanoate (R01394, EC 5.3.1.22). Catalysed by hydroxypyruvate isomerase: Gip (123314323).
  Glycine <=> L-Threonine. L-Threonine <=> Glycine + Acetaldehyde (R00751, EC 4.1.2.48). Catalysed by threonine aldolase: 123317237.
  D-Aspartate <=> Oxaloacetate. D-Aspartate + H2O + Oxygen <=> Oxaloacetate + Ammonia + Hydrogen peroxide (R00359, EC 1.4.3.1). Catalysed by D-aspartate oxidase: 123315079, Daao1 (123317100).
  Acetate <=> Acetyl adenylate. ATP + Acetate <=> Diphosphate + Acetyl adenylate (R00316, EC 6.2.1.1). Catalysed by acetyl-CoA synthetase: AcCoAS.
  Acetyl adenylate <=> Acetyl-CoA. Acetyl adenylate + CoA <=> AMP + Acetyl-CoA (R00236, EC 6.2.1.1). Catalysed by acetyl-CoA synthetase: AcCoAS.
  Acetaldehyde <=> Acetate. Acetaldehyde + NAD+ + H2O <=> Acetate + NADH + H+ (R00710, EC 1.2.1.3). Catalysed by aldehyde dehydrogenase (NAD+): 123315807, 123318620; aldehyde dehydrogenase family 7 member A1: Aldh7A1.
  Acetaldehyde <=> Acetate. Acetaldehyde + NADP+ + H2O <=> Acetate + NADPH + H+ (R00711, EC 1.2.1.5). Catalysed by aldehyde dehydrogenase (NAD(P)+): 123316269, 123316270, 123316683, 123317104, 123317120.
  Acetyl phosphate <=> Acetate. Acetyl phosphate + H2O <=> Acetate + Orthophosphate (R00317, EC 3.6.1.7). Catalysed by acylphosphatase: 123308168, 123308169, 123313593.
  Pyruvate <=> Acetyl-CoA. Pyruvate + CoA + NAD+ <=> Acetyl-CoA + CO2 + NADH + H+ (R00209, EC 1.2.1.104). Catalysed by pyruvate dehydrogenase E1 component subunit alpha: 123309843, 123315189; pyruvate dehydrogenase E1 component subunit beta: Pdhb (123315169); dihydrolipoyl dehydrogenase: 123312755, 123317064; pyruvate dehydrogenase E2 component (dihydrolipoyllysine-residue acetyltransferase): muc (123317302).
  Pyruvate <=> (S)-Lactate. (S)-Lactate + NAD+ <=> Pyruvate + NADH + H+ (R00703, EC 1.1.1.27). Catalysed by L-lactate dehydrogenase: 123315428, 123320603, 123320605, 123322607.
  Pyruvate <=> L-Cysteine. L-Cysteine + H2O <=> Hydrogen sulfide + Pyruvate + Ammonia (R00782, EC 4.4.1.1, 4.4.1.13). Catalysed by kynurenine---oxoglutarate transaminase / cysteine-S-conjugate beta-lyase / glutamine---phenylpyruvate transaminase: 123306553, 123311591, 123320127; cystathionine gamma-lyase: 123308508, 123313887, 123320861.
  L-Cystine <=> Thiocysteine. L-Cystine + H2O <=> Pyruvate + Ammonia + Thiocysteine (R02408, EC 4.4.1.1, 4.4.1.13). Catalysed by kynurenine---oxoglutarate transaminase / cysteine-S-conjugate beta-lyase / glutamine---phenylpyruvate transaminase: 123306553, 123311591, 123320127; cystathionine gamma-lyase: 123308508, 123313887, 123320861.
  L-Cysteate <=> 3-Sulfopyruvate. L-Cysteate + 2-Oxoglutarate <=> 3-Sulfopyruvate + L-Glutamate (R02433, EC 2.6.1.1). Catalysed by aspartate aminotransferase, cytoplasmic: Got1; aspartate aminotransferase, mitochondrial: Got2.
  3-Sulfinylpyruvate <=> 3-Sulfino-L-alanine. 3-Sulfino-L-alanine + 2-Oxoglutarate <=> 3-Sulfinylpyruvate + L-Glutamate (R02619, EC 2.6.1.1). Catalysed by aspartate aminotransferase, cytoplasmic: Got1; aspartate aminotransferase, mitochondrial: Got2.
  3-Sulfino-L-alanine <=> L-Cysteine. L-Cysteine + Oxygen <=> 3-Sulfino-L-alanine (R00893, EC 1.13.11.20). Catalysed by cysteine dioxygenase: 123308265.
  L-Cysteine + [Enzyme]-cysteine <=> [Enzyme]-S-sulfanylcysteine. [Enzyme]-cysteine + L-Cysteine <=> [Enzyme]-S-sulfanylcysteine + L-Alanine (R07460, EC 2.8.1.7). Catalysed by cysteine desulfurase: Nfs1 (123311358).

This pathway is Metabolic pathways - Coccinella septempunctata (seven-spotted ladybird).
KEGG pathway cset01100
